A KEGG organism pathway
Organism: Mycobacterium tuberculosis EAI5 (Prokaryotes > Bacteria > Actinomycetota > Mycobacterium)
The steps and any description are KEGG's general ones. This genome's genes are matched to them by orthology.

Reaction sequence 1:
1) Acetyl-CoA <=> Acetyl phosphate. Acetyl-CoA + Orthophosphate <=> CoA + Acetyl phosphate (R00230, EC 2.3.1.8). Catalysed by phosphate acetyltransferase: M943_02115.
2) Acetyl phosphate <=> Acetate. ATP + Acetate <=> ADP + Acetyl phosphate (R00315, EC 2.7.2.1). Catalysed by acetate kinase: M943_02120.

Further reactions:
* L-Cysteate => Taurine. L-Cysteate <=> Taurine + CO2 (R01682, EC 4.1.1.15). Catalysed by glutamate decarboxylase: M943_17685.
* L-Glutamate => 2-Oxoglutarate. L-Glutamate + NAD+ + H2O <=> 2-Oxoglutarate + Ammonia + NADH + H+ (R00243, EC 1.4.1.2). Catalysed by glutamate dehydrogenase: M943_12795.
* Taurine => 5-L-Glutamyl-taurine. (5-L-Glutamyl)-peptide + Taurine <=> Peptide + 5-L-Glutamyl-taurine (R01687, EC 2.3.2.2). Catalysed by gamma-glutamyltranspeptidase / glutathione hydrolase: M943_12370, M943_04045.
* L-Alanine <=> Pyruvate. L-Alanine + NAD+ + H2O <=> Pyruvate + Ammonia + NADH + H+ (R00396, EC 1.4.1.1). Catalysed by alanine dehydrogenase: M943_14360.
* 3-Sulfino-L-alanine => Hypotaurine. 3-Sulfino-L-alanine <=> Hypotaurine + CO2 (R02466, EC 4.1.1.15). Catalysed by glutamate decarboxylase: M943_17685.

Compounds on the reference map, across all species:
Pyruvate; Acetyl-CoA; L-Glutamate; 2-Oxoglutarate; Acetate; L-Alanine; Acetaldehyde; Sulfite; L-Cysteine; Acetyl phosphate; Taurine; L-Cysteate; Hypotaurine; Sulfoacetaldehyde; 3-Sulfino-L-alanine; Cysteamine; Taurocyamine; N-Phosphotaurocyamine; Taurocholate; 2-Hydroxyethanesulfonate; 5-L-Glutamyl-taurine; Aminoacetaldehyde; Sulfoacetate; Sulfoacetyl-CoA

This pathway is Taurine and hypotaurine metabolism - Mycobacterium tuberculosis EAI5.
KEGG pathway mtx00430
Class: Metabolism > Metabolism of other amino acids

Modules complete in this genome:
* Phosphate acetyltransferase-acetate kinase pathway, acetyl-CoA => acetate (M00579)

Related pathways:
* Cysteine and methionine metabolism; Cyanoamino acid metabolism; Glutathione metabolism; Pyruvate metabolism; Sulfur metabolism
